ROS detoxification in Escherichia coli MP021552 12
Subsystem of AGORA2 Escherichia coli MP021552 12, a genome-scale metabolic model of Escherichia coli MP021552 12, version 2.01. It holds 3 reactions and 7 genes.

1. Superoxide Dismutase, EC 1.15.1.1
   2 H+ + 2 superoxide -> Hydrogen peroxide + O2  (cytosol)
   Genes: ECMP02155212_RS05130 or ECMP02155212_RS16420 or ECMP02155212_RS16465 or WP_001296937.1

2. hydrogen peroxide reductase (thioredoxin), EC 1.11.1.7
   Hydrogen peroxide + Reduced thioredoxin -> 2 H2O + Oxidized thioredoxin  (cytosol)
   Genes: ECMP02155212_RS05745

3. Hydrogen-Peroxide:Hydrogen-Peroxide Oxidoreductase Ec:1.11.1.6
   2 Hydrogen peroxide -> 2 H2O + O2  (cytosol)
   Genes: (ECMP02155212_RS16045 or ECMP02155212_RS04935) or (ECMP02155212_RS16045 or ECMP02155212_RS04935)

Genes: ECMP02155212_RS05130, ECMP02155212_RS16420, ECMP02155212_RS16465, WP_001296937.1, ECMP02155212_RS05745, ECMP02155212_RS16045, ECMP02155212_RS04935